A KEGG organism pathway
Organism: Escherichia coli O150:H5 SE15 (commensal) (Prokaryotes > Bacteria > Enterobacteria > Escherichia)
Projected from a reference pathway through KEGG orthologs, so not all of it need apply to this organism.

[Reactions]
- UDP-N-acetyl-alpha-D-glucosamine => UDP-N-acetyl-3-(1-carboxyvinyl)-D-glucosamine. Phosphoenolpyruvate + UDP-N-acetyl-alpha-D-glucosamine <=> UDP-N-acetyl-3-(1-carboxyvinyl)-D-glucosamine + Orthophosphate (R00660, EC 2.5.1.7). Catalysed by UDP-N-acetylglucosamine 1-carboxyvinyltransferase: ECSF_3021.
- UDP-N-acetyl-3-(1-carboxyvinyl)-D-glucosamine => UDP-N-acetylmuramate. UDP-N-acetylmuramate + NAD+ <=> UDP-N-acetyl-3-(1-carboxyvinyl)-D-glucosamine + NADH + H+ (R03191, EC 1.3.1.98). Catalysed by UDP-N-acetylmuramate dehydrogenase: ECSF_3831.
- UDP-N-acetylmuramate => UDP-N-acetylmuramoyl-L-alanine. ATP + UDP-N-acetylmuramate + L-Alanine <=> ADP + Orthophosphate + UDP-N-acetylmuramoyl-L-alanine (R03193, EC 6.3.2.8). Catalysed by UDP-N-acetylmuramate--alanine ligase: ECSF_0101.
- UDP-N-acetylmuramoyl-L-alanine => UDP-N-acetylmuramoyl-L-alanyl-D-glutamate. ATP + UDP-N-acetylmuramoyl-L-alanine + D-Glutamate <=> ADP + Orthophosphate + UDP-N-acetylmuramoyl-L-alanyl-D-glutamate (R02783, EC 6.3.2.9). Catalysed by UDP-N-acetylmuramoylalanine--D-glutamate ligase: ECSF_0098.
- UDP-N-acetylmuramoyl-L-alanyl-gamma-D-glutamyl-L-lysine + D-Alanyl-D-alanine => UDPMurNAc(oyl-L-Ala-D-gamma-Glu-L-Lys-D-Ala-D-Ala). ATP + UDP-N-acetylmuramoyl-L-alanyl-gamma-D-glutamyl-L-lysine + D-Alanyl-D-alanine <=> ADP + Orthophosphate + UDPMurNAc(oyl-L-Ala-D-gamma-Glu-L-Lys-D-Ala-D-Ala) (R04573, EC 6.3.2.10). Catalysed by UDP-N-acetylmuramoyl-tripeptide--D-alanyl-D-alanine ligase: ECSF_0096.
- UDPMurNAc(oyl-L-Ala-D-gamma-Glu-L-Lys-D-Ala-D-Ala) + di-trans,poly-cis-Undecaprenyl phosphate => MurAc(oyl-L-Ala-D-gamma-Glu-L-Lys-D-Ala-D-Ala)-diphospho-undecaprenol. UDPMurNAc(oyl-L-Ala-D-gamma-Glu-L-Lys-D-Ala-D-Ala) + di-trans,poly-cis-Undecaprenyl phosphate <=> UMP + MurAc(oyl-L-Ala-D-gamma-Glu-L-Lys-D-Ala-D-Ala)-diphospho-undecaprenol (R05629, EC 2.7.8.13). Catalysed by phospho-N-acetylmuramoyl-pentapeptide-transferase: ECSF_0097.
- MurAc(oyl-L-Ala-D-gamma-Glu-L-Lys-D-Ala-D-Ala)-diphospho-undecaprenol => Undecaprenyl-diphospho-N-acetylmuramoyl-(N-acetylglucosamine)-L-alanyl-gamma-D-glutamyl-L-lysyl-D-alanyl-D-alanine. MurAc(oyl-L-Ala-D-gamma-Glu-L-Lys-D-Ala-D-Ala)-diphospho-undecaprenol + UDP-N-acetyl-alpha-D-glucosamine <=> Undecaprenyl-diphospho-N-acetylmuramoyl-(N-acetylglucosamine)-L-alanyl-gamma-D-glutamyl-L-lysyl-D-alanyl-D-alanine + UDP (R05662, EC 2.4.1.227). Catalysed by UDP-N-acetylglucosamine--N-acetylmuramyl-(pentapeptide) pyrophosphoryl-undecaprenol N-acetylglucosamine transferase: ECSF_0100.
- UDP-N-acetylmuramoyl-L-alanyl-D-glutamate => UDP-N-acetylmuramoyl-L-alanyl-gamma-D-glutamyl-meso-2,6-diaminopimelate. ATP + UDP-N-acetylmuramoyl-L-alanyl-D-glutamate + meso-2,6-Diaminoheptanedioate <=> ADP + Orthophosphate + UDP-N-acetylmuramoyl-L-alanyl-gamma-D-glutamyl-meso-2,6-diaminopimelate (R02788, EC 6.3.2.13). Catalysed by UDP-N-acetylmuramoyl-L-alanyl-D-glutamate--2,6-diaminopimelate ligase: ECSF_0095.
- UDP-N-acetylmuramoyl-L-alanyl-gamma-D-glutamyl-meso-2,6-diaminopimelate + D-Alanyl-D-alanine => UDP-N-acetylmuramoyl-L-alanyl-D-glutamyl-6-carboxy-L-lysyl-D-alanyl-D-alanine. ATP + UDP-N-acetylmuramoyl-L-alanyl-gamma-D-glutamyl-meso-2,6-diaminopimelate + D-Alanyl-D-alanine <=> ADP + Orthophosphate + UDP-N-acetylmuramoyl-L-alanyl-D-glutamyl-6-carboxy-L-lysyl-D-alanyl-D-alanine (R04617, EC 6.3.2.10). Catalysed by UDP-N-acetylmuramoyl-tripeptide--D-alanyl-D-alanine ligase: ECSF_0096.
- UDP-N-acetylmuramoyl-L-alanyl-D-glutamyl-6-carboxy-L-lysyl-D-alanyl-D-alanine + di-trans,poly-cis-Undecaprenyl phosphate => Undecaprenyl-diphospho-N-acetylmuramoyl-L-alanyl-D-glutamyl-meso-2,6-diaminopimeloyl-D-alanyl-D-alanine. UDP-N-acetylmuramoyl-L-alanyl-D-glutamyl-6-carboxy-L-lysyl-D-alanyl-D-alanine + di-trans,poly-cis-Undecaprenyl phosphate <=> UMP + Undecaprenyl-diphospho-N-acetylmuramoyl-L-alanyl-D-glutamyl-meso-2,6-diaminopimeloyl-D-alanyl-D-alanine (R05630, EC 2.7.8.13). Catalysed by phospho-N-acetylmuramoyl-pentapeptide-transferase: ECSF_0097.
- Undecaprenyl-diphospho-N-acetylmuramoyl-L-alanyl-D-glutamyl-meso-2,6-diaminopimeloyl-D-alanyl-D-alanine => Undecaprenyl-diphospho-N-acetylmuramoyl-(N-acetylglucosamine)-L-alanyl-D-glutamyl-meso-2,6-diaminopimeloyl-D-alanyl-D-alanine. Undecaprenyl-diphospho-N-acetylmuramoyl-L-alanyl-D-glutamyl-meso-2,6-diaminopimeloyl-D-alanyl-D-alanine + UDP-N-acetyl-alpha-D-glucosamine <=> Undecaprenyl-diphospho-N-acetylmuramoyl-(N-acetylglucosamine)-L-alanyl-D-glutamyl-meso-2,6-diaminopimeloyl-D-alanyl-D-alanine + UDP (R05032, EC 2.4.1.227). Catalysed by UDP-N-acetylglucosamine--N-acetylmuramyl-(pentapeptide) pyrophosphoryl-undecaprenol N-acetylglucosamine transferase: ECSF_0100.
- UDP-N-acetyl-3-(1-carboxyvinyl)-D-glucosamine => UDP-N-acetylmuramate. UDP-N-acetylmuramate + NADP+ <=> UDP-N-acetyl-3-(1-carboxyvinyl)-D-glucosamine + NADPH + H+ (R03192, EC 1.3.1.98). Catalysed by UDP-N-acetylmuramate dehydrogenase: ECSF_3831.
- D-Alanine <=> D-Alanyl-D-alanine. ATP + 2 D-Alanine <=> ADP + Orthophosphate + D-Alanyl-D-alanine (R01150, EC 6.3.2.4). Catalysed by D-alanine-D-alanine ligase: ECSF_0102, ECSF_0342.
- trans,trans-Farnesyl diphosphate => di-trans,poly-cis-Undecaprenyl diphosphate. trans,trans-Farnesyl diphosphate + 8 Isopentenyl diphosphate <=> di-trans,poly-cis-Undecaprenyl diphosphate + 8 Diphosphate (R06447, EC 2.5.1.31). Catalysed by undecaprenyl diphosphate synthase: ECSF_0189.
- di-trans,poly-cis-Undecaprenyl diphosphate => di-trans,poly-cis-Undecaprenyl phosphate. di-trans,poly-cis-Undecaprenyl diphosphate + H2O <=> di-trans,poly-cis-Undecaprenyl phosphate + Orthophosphate (R05627, EC 3.6.1.27). Catalysed by undecaprenyl-diphosphatase: ECSF_2901; undecaprenyl-diphosphatase: ECSF_0766.

[Other genes on the map]
- ECSF_3040: peptidoglycan transglycosylase [K03814; EC 2.4.99.28]
- ECSF_3217: peptidoglycan synthetase [K05366; EC 2.4.99.28, 3.4.16.4]
- ECSF_0162: penicillin-binding protein 1B [K05365; EC 2.4.99.28, 3.4.16.4]
- ECSF_2363: penicillin binding protein 1C [K05367; EC 2.4.99.28]
- ECSF_0574: penicillin-binding protein 2 [K05515; EC 3.4.16.4]
- ECSF_0094: penicillin-binding protein 3 [K03587; EC 3.4.16.4]
- ECSF_1901: penicillin binding protein 6 [K07258; EC 3.4.16.4]
- ECSF_0571: D-alanyl-D-alanine carboxypeptidase [K07258; EC 3.4.16.4]
- ECSF_0764: penicillin-binding protein 6 [K07258; EC 3.4.16.4]
- ECSF_3014: D-alanyl-D-alanine carboxypeptidase [K07259; EC 3.4.16.4, 3.4.21.-]

This pathway is Peptidoglycan biosynthesis - Escherichia coli O150:H5 SE15 (commensal).
KEGG pathway ese00550
Class: Metabolism > Glycan biosynthesis and metabolism
